Purine metabolism in Francisella tularensis subsp. tularensis WY96-3418
Subsystem of 418136.12 (emmamglass/PATHGENN), a genome-scale metabolic model of Francisella tularensis subsp. tularensis WY96-3418. It holds 67 reactions and 56 genes.
The model file names no subsystems; reactions are grouped by the subsystem or pathway that their identifiers have in BiGG, VMH, KEGG or MetaCyc, so a group may be only a fragment of its pathway.
The model names genes by KEGG entries, such as brk:CWS35_01960. These are probably homologs, not this organism's own genes.

reaction | equation | compartment | EC | gene rule | PMID
Sulfate Adenylyltransferase | APS + PPi -> Sulfate + ATP | cytosol | 2.7.7.4 | brk:CWS35_01960 or hna:Hneap_1498 or pmob:HG718_01310 or ftw:FTW_0959 or arn:CGK93_17580 or bja:bll1475 or gbm:Gbem_1629 | -
Adenylylsulfate Kinase | ATP + APS <-> 3-phosphoadenylylsulfate + ADP + H+ | cytosol | 2.7.1.25 | brk:CWS35_01960 or pmob:HG718_01310 or bja:bll1475 or ftw:FTW_0958 | -
3.6.4.9-RXN | H2O + ATP -> ADP + Phosphate + H+ | cytosol | 3.6.1.15, 3.6.1.3, 3.6.1.5 | aaxa:NCTC10138_00241 or ges:VT84_08615 or cfm:BJL90_02685 or cthd:CDO33_11130 or bvo:Pan97_47360 | -
Gtp Diphosphokinase | ATP + GTP <-> Guanosine 5'-triphosphate,3'-diphosphate + AMP + 2 H+ | cytosol | 2.7.6.5 | ftu:FTT_0808 or ftu:FTT_1508c | -
Guanosine-5'-Triphosphate,3'-Diphosphate Pyrophosphatase | H2O + Guanosine 5'-triphosphate,3'-diphosphate -> Phosphate + H+ + Guanosine 3',5'-bis(diphosphate) | cytosol | 3.6.1.11, 3.6.1.40 | tid:Thein_0147 or ftq:RO31_1696 | -
Guanosine-3',5'-bis(diphosphate) 3'-pyrophosphohydrolase | Guanosine 3',5'-bis(diphosphate) + H2O -> PPi + GDP | cytosol | 3.1.7.2 | ftu:FTT_0808 | -
Diphosphate 5-Phospho-Alpha-D-Ribosyltransferase | Guanine + PRPP -> GMP + PPi + H+ | cytosol | 2.4.2.22, 2.4.2.7, 2.4.2.8 | ftw:FTW_0154 or ftu:FTT_0205 or syf:Synpcc7942_2454 | -
Guanylate Kinase | ATP + H+ + GMP <-> ADP + GDP | cytosol | 2.7.4.8 | ftw:FTW_0628 | -
1-(5'-Phosphoribosyl)-5-Amino-4-Imidazolecarboxamide:Pyrophosphate Phosphoribosyltransferase | 5-Amino-4-imidazolecarboxyamide + PRPP -> AICAR + PPi + H+ | cytosol | 2.4.2.7 | ftw:FTW_0154 or syf:Synpcc7942_2454 | -
10-Formyltetrahydrofolate:5'-phosphoribosyl-5-amino-4- | 10-Formyltetrahydrofolate + AICAR <-> FAICAR + Tetrahydrofolate | cytosol | 2.1.2.3 | ftu:FTT_0203c | -
Phosphoribosylglycinamide Formyltransferase | 10-Formyltetrahydrofolate + GAR <-> H+ + Tetrahydrofolate + N-Formyl-GAR | cytosol | 2.1.2.2 | ftw:FTW_0020 or ftw:FTW_1284 | -
Phosphoribosylformylglycinamidine Synthase | H2O + ATP + L-Glutamine + N-Formyl-GAR -> 5'-Phosphoribosylformylglycinamidine + ADP + Phosphate + L-Glutamate + H+ | cytosol | 6.3.5.3 | ftw:FTW_0078 | -
Phosphoribosylformylglycinamidine Cyclo-Ligase | ATP + 5'-Phosphoribosylformylglycinamidine <-> AIR + ADP + Phosphate + H+ | cytosol | 6.3.3.1 | ftw:FTW_1286 | -
5-Amino-1-(5-Phospho-D-Ribosyl)Imidazole:Carbon-Dioxide Ligase (Adp-Forming) | ATP + H2CO3 + AIR -> 5-phosphoribosyl-5-carboxyaminoimidazole + ADP + Phosphate + 2 H+ | cytosol | 6.3.4.18 | ftw:FTW_1282 | -
IMP 1,2-hydrolase (decyclizing) | FAICAR -> IMP + H2O | cytosol | 2.1.2.3, 3.5.4.10 | ftu:FTT_0203c | -
IMP dehydrogenase | H2O + NAD + IMP <-> NADH + H+ + XMP | cytosol | 1.1.1.205 | ftu:FTT_1317c | -
Gmp Synthetase | ATP + NH3 + XMP -> PPi + AMP + 3 H+ + GMP | cytosol | 6.3.4.1, 6.3.5.2 | ftu:FTT_0909 or ftw:FTW_0926 | -
GMP synthase | H2O + ATP + L-Glutamine + XMP -> PPi + AMP + L-Glutamate + 3 H+ + GMP | cytosol | 6.3.5.2 | ftu:FTT_0909 or ftw:FTW_0926 | -
ADENYLOSUCCINATE-SYNTHASE-RXN | GTP + L-Aspartate + IMP -> Phosphate + GDP + 2 H+ + Adenylosuccinate | cytosol | 6.3.4.4 | ftw:FTW_1884 | -
6-N-(1,2-dicarboxyethyl)AMP AMP-lyase | Adenylosuccinate <-> AMP + Fumarate | cytosol | 4.3.2.2 | ftw:FTW_0089 | -
6-N-(1,2-Dicarboxyethyl)Amp Amp-Lyase | SAICAR <-> Fumarate + AICAR | cytosol | 4.3.2.2 | ftw:FTW_0089 | -
ATP:IDP phosphotransferase | ATP + IDP <-> ADP + ITP | cytosol | 2.7.4.6 | ftu:FTT_0373c | -
Inosine 5'-triphosphate pyrophosphohydrolase | H2O + ITP -> PPi + 2 H+ + IMP | cytosol | 3.6.1.-, 3.6.1.19, 3.6.1.8 | ftw:FTW_0367 or cst:CLOST_0588 or pbq:C3V37_07720 | -
ATP:ADP phosphatransferase | -> | several | - | ftu:FTT_0373c | - Closed in the default model.
Gdp Phosphotransferase | ATP + GDP <-> ADP + GTP | cytosol | 2.7.4.6 | ftu:FTT_0373c | -
Atp:Didp Phosphotransferase | dIDP + ATP <-> dITP + ADP | cytosol | 2.7.4.6 | ftu:FTT_0373c | -
2'-Deoxyinosine-5'-triphosphate pyrophosphohydrolase | H2O + dITP -> dIMP + PPi + 2 H+ | cytosol | 3.6.1.-, 3.6.1.19 | ftw:FTW_0367 or cst:CLOST_0588 or pbq:C3V37_07720 | -
5-carboxyamino-1-(5-phospho-D-ribosyl)imidazole carboxymutase | 5'-Phosphoribosyl-4-carboxy-5-aminoimidazole -> 5-phosphoribosyl-5-carboxyaminoimidazole + H+ | cytosol | 5.4.99.18 | ftw:FTW_1283 | -
Glutamine Ribosylpyrophosphate 5-Phosphate Amidotransferase | H2O + L-Glutamine + PRPP -> 5-Phosphoribosylamine + PPi + L-Glutamate + H+ | cytosol | 2.4.2.14 | ftw:FTW_0077 | -
Phosphoribosylglycinamide Synthetase | ATP + Glycine + 5-Phosphoribosylamine -> ADP + Phosphate + H+ + GAR | cytosol | 6.3.4.13 | ftw:FTW_1285 | -
GTP diphosphohydrolase (diphosphate-forming) | H2O + GTP -> PPi + 2 H+ + GMP | cytosol | 3.6.1.19, 3.6.1.8 | ftw:FTW_0367 or cst:CLOST_0588 or pbq:C3V37_07720 | -
Adenylate Cyclase, Nucleus | ATP -> cAMP + PPi + H+ | cytosol | 4.6.1.1 | bof:FQV39_14950 or arp:NIES39_E02730 | -
Guanylate Cyclase, Nucleus | GTP -> cGMP + PPi + H+ | cytosol | 4.6.1.1, 4.6.1.2 | bof:FQV39_14950 or arp:NIES39_E02730 | -
APS:ATP adenylyltransferase | ATP + APS -> Sulfate + H+ + AppppA | cytosol | 2.7.7.53 | tlt:OCC_09334 | -
Bis(5'-Nucleosyl)-Tetraphosphatase (Symmetrical) | AppppA + H2O <-> 2 ADP | cytosol | 3.6.1.41 | ftu:FTT_0470 | -
P1,P4-Bis(5'-Adenosyl)-Tetraphosphate Adenylohydrolase | H2O + AppppA <-> ATP + AMP + H+ | cytosol | 3.6.1.17, 3.6.1.61 | bdc:DOE51_10590 | -
ADP:ATP adenylyltransferase | ATP + ADP -> Phosphate + H+ + AppppA | cytosol | 2.7.7.53 | tlt:OCC_09334 | -
Xmp:Pyrophosphate Phosphoribosyltransferase | XAN + PRPP -> PPi + H+ + XMP | cytosol | 2.4.2.22, 2.4.2.8 | ftu:FTT_0205 | -
Amp Phosphoribohydrolase | H2O + AMP <-> alpha-D-Ribose 5-phosphate + Adenine | cytosol | 3.2.2.4 | prr:AT705_21860 | -
ADENPRIBOSYLTRAN-RXN | Adenine + PRPP -> PPi + AMP + H+ | cytosol | 2.4.2.7, 2.4.2.8 | ftw:FTW_0154 or ftu:FTT_0205 or syf:Synpcc7942_2454 | -
Adenine aminohydrolase | H2O + H+ + Adenine <-> NH3 + HYXN | cytosol | 3.5.4.2 | ftw:FTW_0833 | -
Hypoxanthine Phosphoribosyltransferase | HYXN + PRPP -> PPi + H+ + IMP | cytosol | 2.4.2.8 | ftu:FTT_0205 | -
Inosine:Phosphate Alpha-D-Ribosyltransferase | HYXN + Ribose 1-phosphate -> Phosphate + Inosine | cytosol | 2.4.2.1, 2.4.2.15 | ftw:FTW_1473 | -
Adenosine Deaminase | Adenosine + H2O + H+ <-> Inosine + NH3 | cytosol | 3.5.4.4 | ftn:FTN_0695 or ftx:AW25_1328 or fts:F92_07740 | -
Deoxyinosine:orthophosphate ribosyltransferase | HYXN + deoxyribose-1-phosphate -> Phosphate + Deoxyinosine | cytosol | 2.4.2.1, 2.4.2.4 | ftw:FTW_1473 | -
Deoxyadenosine Aminohydrolase | Deoxyadenosine + H2O + H+ <-> Deoxyinosine + NH3 | cytosol | 3.5.4.4 | ftn:FTN_0695 or ftx:AW25_1328 or fts:F92_07740 | -
Purine Nucleoside Phosphorylase | Phosphate + Adenosine <-> Adenine + Ribose 1-phosphate | cytosol | 2.4.2.1 | ftw:FTW_1473 | -
Deoxyadenosine:orthophosphate ribosyltransferase | Adenine + deoxyribose-1-phosphate -> Phosphate + Deoxyadenosine | cytosol | 2.4.2.1 | ftw:FTW_1473 | -
Xanthosine:Orthophosphate Ribosyltransferase | XAN + Ribose 1-phosphate -> Xanthosine + Phosphate | cytosol | 2.4.2.-, 2.4.2.1 | ftw:FTW_1473 | -
Purine Nucleoside Phosphorylase | Guanine + Ribose 1-phosphate -> Guanosine + Phosphate | cytosol | 2.4.2.1, 2.4.2.15 | ftw:FTW_1473 | -
2'-Deoxyguanosine 5'-diphosphate:oxidized-thioredoxin | GDP + trdrd <-> H2O + dGDP + trdox | cytosol | 1.17.4.1 | wpi:WP0020 or ftw:FTW_1008 | -
Dgdp Phosphotransferase | ATP + dGDP <-> ADP + dGTP | cytosol | 2.7.4.6 | ftu:FTT_0373c | -
dGTP triphosphohydrolase | H2O + dGTP <-> Deoxyguanosine + Triphosphate + H+ | cytosol | 3.1.5.1 | ftu:FTT_0720c | -
2'-Deoxyguanosine 5'-triphosphate diphosphohydrolase | H2O + dGTP -> dGMP + PPi + 2 H+ | cytosol | 3.6.1.-, 3.6.1.19 | ftw:FTW_0367 or cst:CLOST_0588 or pbq:C3V37_07720 | -
Dgmp Phosphotransferase | ATP + H+ + dGMP <-> ADP + dGDP | cytosol | 2.7.4.12, 2.7.4.8 | ftw:FTW_0628 | -
dATP:pyruvate O2-phosphotransferase | Phosphoenolpyruvate + H+ + dGDP <-> Pyruvate + dGTP | cytosol | 2.7.1.40 | ftu:FTT_1366c | -
GTP:pyruvate 2-O-phosphotransferase | GDP + Phosphoenolpyruvate + H+ <-> Pyruvate + GTP | cytosol | 2.7.1.40 | ftu:FTT_1366c | -
dATP:pyruvate 2-O-phosphotransferase | Phosphoenolpyruvate + H+ + dADP <-> Pyruvate + dATP | cytosol | 2.7.1.40 | ftu:FTT_1366c | -
Dadp Phosphotransferase | ATP + dADP <-> ADP + dATP | cytosol | 2.7.4.6 | ftu:FTT_0373c | -
2'-Deoxyadenosine 5'-diphosphate:oxidized-thioredoxin | ADP + trdrd <-> H2O + dADP + trdox | cytosol | 1.17.4.1 | wpi:WP0020 or ftw:FTW_1008 | -
Atp:Damp Phosphotransferase | dAMP + ATP + H+ <-> ADP + dADP | cytosol | 2.7.4.11, 2.7.4.3 | hbu:Hbut_1324 or ftu:FTT_1161 | -
P1,P4-Bis(5'-nucleosyl)-tetraphosphate nucleotidohydrolase | XppppX + H2O -> H+ + XMP + XTP | cytosol | 3.6.1.17 | bdc:DOE51_10590 | -
XTP pyrophosphohydrolase | XTP + H2O -> XMP + PPi + 2 H+ | cytosol | 3.6.1.-, 3.6.1.19, 3.6.1.66 | ftw:FTW_0367 or cst:CLOST_0588 or pbq:C3V37_07720 | -
Bis(5'-Nucleosyl)-Tetraphosphatase (Asymmetrical) | GppppG + H2O -> GTP + H+ + GMP | cytosol | 3.6.1.17 | bdc:DOE51_10590 | -
Adenylokinase | ATP + AMP + H+ <-> 2 ADP | cytosol | 2.7.4.3 | hbu:Hbut_1324 or ftu:FTT_1161 | -
Phosphoribosylaminoimidazole-Succinocarboxamide Synthetase | ATP + L-Aspartate + 5'-Phosphoribosyl-4-carboxy-5-aminoimidazole -> ADP + Phosphate + 2 H+ + SAICAR | cytosol | 6.3.2.6 | ftw:FTW_1285 | -
Deoxyguanosine:orthophosphate ribosyltransferase | Guanine + deoxyribose-1-phosphate -> Phosphate + Deoxyguanosine | cytosol | 2.4.2.1, 2.4.2.4 | ftw:FTW_1473 | -